Path2Models BMID000000141092: Reactions with no subsystem (part 7 of 7)
Organism: Escherichia coli (strain UTI89 / UPEC)
993 reactions and 827 genes.

- (2S)-2-isopropylmalate(2-) <=> (2R,3S)-3-isopropylmalate(2-) in the intracellular. 3-isopropylmalate dehydratase (EC 4.2.1.33), encoded by UTI89_C0079 or UTI89_C0078 or MetaCyc_GHPQ_77_MONOMER or MetaCyc_GHPQ_78_MONOMER. KEGG R10170.
- H(+) + serine zwitterion + phosphate <=> H(+) + O-phosphonatooxyserine(2-) + H2O in the intracellular. MNXR56429_i (EC 3.1.3.3), encoded by MetaCyc_GHPQ_2787_MONOMER or MetaCyc_GHPQ_5110_MONOMER.
- H2O + a protein-L-tyrosine phosphate <=> a [protein]-L-tyrosine + phosphate in the intracellular. MNXR20666_i (EC 3.1.3.48), encoded by MetaCyc_GHPQ_2317_MONOMER.
- H(+) + ADP + a protein-L-tyrosine phosphate <=> ATP + a [protein]-L-tyrosine in the intracellular. MNXR19561_i (EC 2.7.10.1, 2.7.10.2), encoded by MetaCyc_GHPQ_2316_MONOMER.
- H2O + 2-deoxy-D-glucose 6-phosphate <=> phosphate + 2-deoxy-D-glucose in the intracellular. 2-Deoxy-D-glucose 6-phosphate phosphohydrolase (EC 3.1.3.68), encoded by MetaCyc_GHPQ_1906_MONOMER. KEGG R02587.
- H(+) + L-xylulose 5-phosphate(2-) + ADP <=> L-xylulose + ATP in the intracellular. MNXR5721_i (EC 2.7.1.53), encoded by MetaCyc_GHPQ_4086_MONOMER.
- 2 H(+) + N-ethylmaleimide <=> N-ethylsuccinimide in the intracellular. MNXR24195_i (EC 1.-.-.-), encoded by MetaCyc_GHPQ_1827_MONOMER.
- aldehydo-D-xylose <=> D-xylulose in the intracellular. MNXR32942_i (EC 5.3.1.5), encoded by MetaCyc_GHPQ_4068_MONOMER.
- H(+) + D-xylulose 5-phosphate(2-) + ADP <=> ATP + D-xylulose in the intracellular. MNXR5372_i (EC 2.7.1.17), encoded by MetaCyc_GHPQ_4067_MONOMER.
- H2O + 1,6-anhydro-N-acetyl-beta-muramate + ATP <=> H(+) + N-acetyl-beta-muramate 6-phosphate + ADP in the intracellular. ATP:1,6-anhydro-N-acetylmuramate 6-phosphotransferase (EC 2.7.1.170), encoded by MetaCyc_GHPQ_1817_MONOMER. KEGG R09640.
- a protein with correct disulfide bonds <=> a protein with incorrect disulfide bonds in the intracellular. MNXR20038_i (EC 5.3.4.1), encoded by MetaCyc_GHPQ_3449_MONOMER or MetaCyc_GHPQ_4404_MONOMER or MetaCyc_GHPQ_602_MONOMER or MetaCyc_GHPQ_3253_MONOMER.
- 3-methyladenine + a DNA containing a purinic site <=> a DNA with alkylated adenine + H2O in the intracellular. MNXR24216_i (EC 3.2.2.20), encoded by MetaCyc_GHPQ_4051_MONOMER.
- H(+) + N-carbamoylglycine <=> hydantoin + H2O in the intracellular. MNXR10991_i (EC 3.5.2.2), encoded by MetaCyc_GHPQ_3233_MONOMER.
- CMP + H2O <=> cytidine + phosphate in the intracellular. RXN-14026, no gene assigned.
- trehalose-trans-methoxy-mono-mycolate + phosphate <=> 6-O-trans-methoxy-mycolyl-trehalose-6-phosphate + H2O in the intracellular. MNXR24434_i (EC 3.1.3.12), encoded by MetaCyc_GHPQ_2081_MONOMER.
- trehalose-cis-methoxy-mono-mycolate + phosphate <=> 6-O-cis-methoxy-mycolyl-trehalose-6-phosphate + H2O in the intracellular. MNXR24433_i (EC 3.1.3.12), encoded by MetaCyc_GHPQ_2081_MONOMER.
- trehalose-trans-keto-mono-mycolate + phosphate <=> 6-O-trans-keto-mycolyl-trehalose-6-phosphate + H2O in the intracellular. MNXR24436_i (EC 3.1.3.12), encoded by MetaCyc_GHPQ_2081_MONOMER.
- alpha,alpha'-trehalose 6-mycolate + phosphate <=> 6-O-mycolyl-trehalose-6-phosphate + H2O in the intracellular. MNXR24432_i (EC 3.1.3.12), encoded by MetaCyc_GHPQ_2081_MONOMER.
- trehalose-cis-keto-mono-mycolate + phosphate <=> 6-O-cis-keto-mycolyl-trehalose-6-phosphate + H2O in the intracellular. MNXR24435_i (EC 3.1.3.12), encoded by MetaCyc_GHPQ_2081_MONOMER.
- a 23S rRNA pseudouridine955/2504/2580 <=> a 23S rRNA uridine955/2504/2580 in the intracellular. MNXR21745_i (EC 5.4.99.24), encoded by MetaCyc_GHPQ_1201_MONOMER.
- DNA combined with exogenous DNA to form a recombinational junction <=> resolution of recombinational junction formation of two intact strands in the intracellular. MNXR19655_i (EC 3.1.22.4), encoded by MetaCyc_GHPQ_2647_MONOMER or MetaCyc_GHPQ_2047_MONOMER or MetaCyc_GHPQ_2050_MONOMER.
- H2O + benzyl-6-hydroxy-2-cyclohexene-on-oyl <=> H(+) + benzyl alcohol + 6-hydroxy-2-cyclohexen-one-carboxylate in the intracellular. MNXR22022_i (EC 3.1.1.1), encoded by MetaCyc_GHPQ_3876_MONOMER.
- H2O + salicyl-6-hydroxy-2-cyclohexene-on-oyl <=> H(+) + salicyl alcohol + 6-hydroxy-2-cyclohexen-one-carboxylate in the intracellular. MNXR22021_i (EC 3.1.1.1), encoded by MetaCyc_GHPQ_3876_MONOMER.
- methanophenazine + coenzyme M + coenzyme B(3-) <=> CoM-S-S-CoB(4-) + dihydromethanophenazine in the intracellular. MNXR8196_i (EC 1.8.98.1), encoded by MetaCyc_GHPQ_325_MONOMER.
- a peptidoglycan polymer <=> a peptidoglycan polymer with GlcNAc end + a peptidoglycan polymer with 1,6-anhydromuropeptide end in the intracellular. MNXR24217_i (EC 3.2.1.-), encoded by MetaCyc_GHPQ_226_MONOMER or MetaCyc_GHPQ_3040_MONOMER or MetaCyc_GHPQ_3162_MONOMER or MetaCyc_GHPQ_5116_MONOMER.
- a (R)-3-hydroxycerotoyl-[acp] <=> a trans-hexacos-2-enoyl-[acp] + H2O in the intracellular. MNXR20822_i (EC 2.3.1.-), no gene assigned.
- an insertion sequence element IS30 <=> an insertion sequence IS30 with integrated transposon in the intracellular. MNXR24206_i (EC 2.7.7.-), encoded by MetaCyc_GHPQ_5132_MONOMER or MetaCyc_GHPQ_5158_MONOMER or MetaCyc_GHPQ_5167_MONOMER or MetaCyc_GHPQ_5194_MONOMER or MetaCyc_GHPQ_37_MONOMER or MetaCyc_GHPQ_1082_MONOMER or MetaCyc_GHPQ_1117_MONOMER or MetaCyc_GHPQ_2206_MONOMER or MetaCyc_GHPQ_2207_MONOMER or MetaCyc_GHPQ_2208_MONOMER or MetaCyc_GHPQ_2229_MONOMER or MetaCyc_GHPQ_2235_MONOMER or MetaCyc_GHPQ_2240_MONOMER or MetaCyc_GHPQ_2241_MONOMER or MetaCyc_GHPQ_2894_MONOMER or MetaCyc_GHPQ_4872_MONOMER.
- peptidylproline (ω = 180) <=> peptidylproline (ω = 0) in the intracellular. MNXR49336_i (EC 5.2.1.8), encoded by MetaCyc_GHPQ_29_MONOMER or MetaCyc_GHPQ_59_MONOMER or MetaCyc_GHPQ_458_MONOMER or MetaCyc_GHPQ_464_MONOMER or MetaCyc_GHPQ_549_MONOMER or MetaCyc_GHPQ_3812_MONOMER or MetaCyc_GHPQ_3814_MONOMER or MetaCyc_GHPQ_3829_MONOMER or MetaCyc_GHPQ_4290_MONOMER or MetaCyc_GHPQ_4769_MONOMER.
- a tRNA pseudouridine38-40 <=> a tRNA uridine38-40 in the intracellular. MNXR48354_i (EC 5.4.99.12), encoded by MetaCyc_GHPQ_3137_MONOMER or MetaCyc_GHPQ_2585_MONOMER or MetaCyc_GHPQ_3093_MONOMER.
- H(+) + UDP-N-acetylmuramoyl-L-alanyl-D-gamma-glutamyl-meso-2,6-diaminoheptanedioate(4-) + ADP + phosphate <=> ATP + UDP-N-acetyl-alpha-D-muramate + L-Ala-D-Glu-meso-A2pm in the intracellular. MNXR56026_i (EC 6.3.2.-), encoded by MetaCyc_GHPQ_4790_MONOMER.
- H2O + adenosine 3',5'-bisphosphate <=> AMP + phosphate in the intracellular. Adenosine 3',5'-bisphosphate 3'-phosphohydrolase (EC 3.1.3.7), encoded by MetaCyc_GHPQ_4776_MONOMER. KEGG R00188.
- H2O + parathion-methyl <=> 2 H(+) + dimethylthiophosphate + 4-nitrophenolate in the intracellular. MNXR23433_i (EC 3.1.8.1), encoded by MetaCyc_GHPQ_2228_MONOMER or MetaCyc_GHPQ_3840_MONOMER.
- amino-parathion: C10H16NO3PS + H2O <=> H(+) + diethylthiophosphate + 4-aminophenol in the intracellular. AMINOPARATHION-PHOSPHATASE-RXN, encoded by MetaCyc_GHPQ_2228_MONOMER or MetaCyc_GHPQ_3840_MONOMER.
- (6R)-5,10-methenyltetrahydrofolate + ADP + phosphate <=> (6S)-5-formyltetrahydrofolate(2-) + ATP in the intracellular. MNXR2316_i (EC 6.3.3.2), encoded by MetaCyc_GHPQ_3273_MONOMER.
- H2O + aryl dialkyl phosphate <=> phenol + dialkyl phosphate in the intracellular. R03979 (EC 3.1.8.1), encoded by MetaCyc_GHPQ_2228_MONOMER or MetaCyc_GHPQ_3840_MONOMER. KEGG R03979.
- aryl sulfate + phenol <=> aryl sulfate + phenol in the intracellular. Arylsulfate:phenol sulfotransferase (EC 2.8.2.22), encoded by MetaCyc_GHPQ_3448_MONOMER. KEGG R02996.
- H(+) + phenol + sulfate <=> aryl sulfate + H2O in the intracellular. aryl-sulfate sulfohydrolase (EC 3.1.6.1), encoded by MetaCyc_GHPQ_1699_MONOMER or MetaCyc_GHPQ_2448_MONOMER or MetaCyc_GHPQ_4317_MONOMER or MetaCyc_GHPQ_4318_MONOMER. KEGG R01243.
- ferric (2,3-dihydroxybenzoylserine)3 <=> ferric enterobactin + H2O in the intracellular. MNXR24355_i, encoded by MetaCyc_GHPQ_581_MONOMER.
- 3 H2O + enterobactin <=> 3 H(+) + 3 N-(2,3-dihydroxybenzoyl)-L-serinate in the intracellular. MNXR1900_i, encoded by MetaCyc_GHPQ_581_MONOMER.
- GlcNAc-1,6-anhMurNAc-L-Ala-γ-D-Glu-DAP-D-Ala + H2O <=> N-acetyl-β-D-glucosamine(anhydrous)-N-acetylmuramate + L-alanyl-gamma-D-glutamyl-meso-diaminopimelate-D-alanine in the intracellular. MNXR24228_i (EC 3.5.1.28), encoded by MetaCyc_GHPQ_3040_MONOMER or MetaCyc_GHPQ_117_MONOMER or MetaCyc_GHPQ_863_MONOMER or MetaCyc_GHPQ_2749_MONOMER or MetaCyc_GHPQ_3194_MONOMER or MetaCyc_GHPQ_4722_MONOMER.
- N-acetyl-beta-D-glucosamine + 1,6-anhydro-N-acetyl-beta-muramate <=> N-acetyl-β-D-glucosamine(anhydrous)-N-acetylmuramate + H2O in the intracellular. MNXR63890_i (EC 3.2.1.52), encoded by MetaCyc_GHPQ_1224_MONOMER.
- H2O + L-alanyl-gamma-D-glutamyl-meso-diaminopimelate-D-alanine <=> L-alanyl-gamma-D-glutamyl-meso-diaminopimelate + D-alanine zwitterion in the intracellular. MNXR26737_i (EC 3.4.17.13), encoded by MetaCyc_GHPQ_1367_MONOMER.
- 4 H2O + 2 a peptidoglycan dimer (mycobacteria) <=> H(+) + a peptidoglycan with D,D cross-links (mycobacteria) + 4 D-alanine zwitterion + ω, mono-trans,octa-cis-decaprenyl diphosphate in the intracellular. MNXR21182_i, encoded by MetaCyc_GHPQ_3857_MONOMER.
- H(+) + ω, mono-trans,octa-cis-decaprenyl diphosphate + a peptidoglycan dimer (mycobacteria) <=> 2 N-acetylglucosamine--N-acetylmuramyl-(pentapeptide) pyrophosphoryl-decaprenol in the intracellular. MNXR21372_i (EC 2.4.1.-), no gene assigned.
- 4 H2O + 2 a peptidoglycan dimer (mycobacteria) <=> H(+) + a peptidoglycan with L,D cross-links (mycobacteria) + 4 D-alanine zwitterion + ω, mono-trans,octa-cis-decaprenyl diphosphate in the intracellular. MNXR21181_i, no gene assigned.
- H(+) + a peptidoglycan with D,D cross-link (S. aureus) + 4 D-alanine zwitterion + Undecaprenyl diphosphate <=> 2 a peptidoglycan dimer (S. aureus) + 3 H2O in the intracellular. MNXR62278_i (EC 3.4.16.4), encoded by MetaCyc_GHPQ_629_MONOMER or MetaCyc_GHPQ_835_MONOMER or MetaCyc_GHPQ_3589_MONOMER.
- H(+) + a peptidoglycan dimer (S. aureus) + Undecaprenyl diphosphate <=> 2 undecaprenyldiphospho-N-acetyl-(N-acetylglucosaminyl)muramoyl-L-alanyl-D-isoglutaminyl-(glycyl)5-L-lysyl-D-alanyl-D-alanine in the intracellular. MNXR62347_i (EC 2.4.1.129), encoded by MetaCyc_GHPQ_3857_MONOMER.
- D-alanine zwitterion + a N-acetylglucosamine--N-acetylmuramyl-(tetrapeptide) pyrophosphoryl-undecaprenol <=> a lipid II + H2O in the intracellular. MNXR19851_i (EC 3.4.16.4), encoded by MetaCyc_GHPQ_629_MONOMER or MetaCyc_GHPQ_835_MONOMER or MetaCyc_GHPQ_3589_MONOMER.
- H(+) + a peptidoglycan with D,D cross-link (E. faecium) + 4 D-alanine zwitterion + Undecaprenyl diphosphate <=> 2 a peptidoglycan dimer (E. faeciums) + 3 H2O in the intracellular. MNXR62358_i (EC 3.4.16.4), encoded by MetaCyc_GHPQ_629_MONOMER or MetaCyc_GHPQ_835_MONOMER or MetaCyc_GHPQ_3589_MONOMER.
- H(+) + a peptidoglycan dimer (E. faeciums) + Undecaprenyl diphosphate <=> 2 N-acetylmuramoyl-L-alanyl-D-isoglutaminyl-N-(β-D-asparaginyl)-L-lysyl-D-alanyl-D-alanine-diphosphoundecaprenyl-N-acetylglucosamine in the intracellular. MNXR62357_i (EC 2.4.1.129), encoded by MetaCyc_GHPQ_3857_MONOMER.
- a peptidoglycan dimer (meso-diaminopimelate containing) + 2 H2O <=> a peptidoglycan with D,D cross-links (meso-diaminopimelate containing) + 2 D-alanine zwitterion + Undecaprenyl diphosphate in the intracellular. MNXR62348_i (EC 3.4.16.4), encoded by MetaCyc_GHPQ_629_MONOMER or MetaCyc_GHPQ_835_MONOMER or MetaCyc_GHPQ_3589_MONOMER.
- D-alanine zwitterion + N-Acetyl-D-glucosaminyl-N-acetylmuramoyl-L-Ala-D-glutamyl-6-carboxy-L-lysine <=> N-Acetyl-D-glucosaminyl-N-acetylmuramoyl-L-Ala-D-glutamyl-6-carboxy-L-lysyl-D-alanine + H2O in the intracellular. MNXR19855_i (EC 3.4.17.13), encoded by MetaCyc_GHPQ_1367_MONOMER.
- undecaprenyldiphosphonato-N-acetyl-(N-acetylglucosaminyl)muramoyl-L-alanyl-gamma-D-glutamyl-L-lysyl-D-alanyl-D-alanine + peptidoglycan <=> peptidoglycan + Undecaprenyl diphosphate in the intracellular. MNXR61525_i (EC 2.4.1.129), encoded by MetaCyc_GHPQ_92_MONOMER or MetaCyc_GHPQ_3857_MONOMER.
- H2O + peptidoglycan <=> N-acetyl-D-glucosamine + a peptidoglycan with cleaved N-acetyl-glucosamine in the intracellular. MNXR61699_i (EC 3.2.1.17), encoded by MetaCyc_GHPQ_1292_MONOMER or MetaCyc_GHPQ_1477_MONOMER or MetaCyc_GHPQ_2642_MONOMER.
- H2O + beta-D-GlcpNAc-(1->4)-beta-D-GlcpNAc-(1->4)-beta-D-GlcpNAc <=> N-acetyl-D-glucosamine + N,N'-diacetylchitobiose in the intracellular. MNXR62645_i (EC 3.2.1.52), encoded by MetaCyc_GHPQ_1224_MONOMER.
- H2O + chitodextrin <=> N,N'-diacetylchitobiose in the intracellular. MNXR62643_i (EC 3.2.1.14), encoded by MetaCyc_GHPQ_1832_MONOMER or MetaCyc_GHPQ_3760_MONOMER.
- H(+) + a peptidoglycan dimer (tetrapeptide) + Undecaprenyl diphosphate <=> 2 N-acetylmuramoyl-L-alanyl-D-isoglutaminyl-N-(β-D-asparaginyl)-L-lysyl-D-alanine-diphosphoundecaprenyl-N-acetylglucosamine in the intracellular. MNXR62355_i (EC 2.4.1.129), encoded by MetaCyc_GHPQ_3857_MONOMER.
- H(+) + a peptidoglycan dimer (meso-diaminopimelate containing) + Undecaprenyl diphosphate <=> 2 N-acetylmuramoyl-L-alanyl-D-glutamyl-meso-2,6-diaminopimelyl-D-alanyl-D-alanine-diphosphoundecaprenyl-N-acetylglucosamine in the intracellular. MNXR63920_i (EC 2.4.1.129), encoded by MetaCyc_GHPQ_3618_MONOMER or MetaCyc_GHPQ_3857_MONOMER.
- beta-lactam + H2O <=> a substituted β-amino acid in the intracellular. beta-Lactamhydrolase (EC 3.5.2.6), encoded by MetaCyc_GHPQ_386_MONOMER or MetaCyc_GHPQ_4703_MONOMER. KEGG R03743.
- a DNA containing a apyrimidinic site <=> a damaged DNA pyrimidine in the intracellular. MNXR24138_i (EC 4.2.99.18), encoded by MetaCyc_GHPQ_1809_MONOMER.
- ADP + single-stranded DNA + phosphate <=> a supercoiled duplex DNA + ATP in the intracellular. MNXR63871_i, encoded by MetaCyc_GHPQ_5265_MONOMER or MetaCyc_GHPQ_795_MONOMER or MetaCyc_GHPQ_4159_MONOMER or MetaCyc_GHPQ_4345_MONOMER or MetaCyc_GHPQ_4578_MONOMER.
- a 3'-terminal unsaturated sugar + a 5'-phosphopolynucleotide <=> a DNA containing abasic site in the intracellular. MNXR20028_i (EC 4.2.99.18), encoded by MetaCyc_GHPQ_1809_MONOMER.
- a (R)-3-hydroxylignoceroyl-[acp] <=> a trans-tetracos-2-enoyl-[acp] + H2O in the intracellular. MNXR24544_i (EC 2.3.1.-), no gene assigned.
- a (R)-3-hydroxyarachidoyl-[acp] <=> a trans-eicos-2-enoyl-[acp] + H2O in the intracellular. MNXR24494_i (EC 2.3.1.-), no gene assigned.
- a cis-Δ3-decenoyl-[acp] <=> a trans-Δ2-decenoyl-[acp] in the intracellular. MNXR20037_i (EC 5.3.3.14), no gene assigned.
- H2O + 3-trans,5-cis-tetradecadienoyl-CoA <=> H(+) + CoA + 3-trans,5-cis-tetradecadienoate in the intracellular. MNXR63918_i (EC 3.1.2.-), encoded by MetaCyc_GHPQ_475_MONOMER.
- a 3' half-tRNA molecule with a hydroxyl on its 5' end <=> a ligated tRNA in the intracellular. MNXR24190_i (EC 6.5.1.-), encoded by MetaCyc_GHPQ_160_MONOMER.
- H(+) + D-allose-6-phosphate + ADP <=> ATP + beta-D-allose in the intracellular. MNXR61867_i (EC 2.7.1.55), encoded by MetaCyc_GHPQ_4633_MONOMER.
- H2O + crotonobetainyl-CoA <=> L-carnitinyl-CoA in the intracellular. MNXR61895_i (EC 4.2.1.-), encoded by MetaCyc_GHPQ_41_MONOMER.
- H(+) + UDP-N-acetylmuramoyl-L-alanyl-gamma-D-glutamyl-L-lysyl-D-alanyl-D-alanine(3-) + ADP + phosphate <=> ATP + D-alanyl-D-alanine + UDP-N-acetylmuramoyl-L-alanyl-D-gamma-glutamyl-L-lysine(3-) in the intracellular. MNXR26369_i (EC 6.3.2.10), encoded by MetaCyc_GHPQ_94_MONOMER.
- a phosphorylated isocitrate dehydrogenase + ADP <=> an isocitrate dehydrogenase + ATP in the intracellular. MNXR20632_i (EC 2.7.11.5), encoded by MetaCyc_GHPQ_4529_MONOMER.
- H2O + 3-β-hydroxyandrost-5-en-17-one 3-sulfate <=> 3 H(+) + dehydroepiandrosterone + sulfate in the intracellular. MNXR38070_i (EC 3.1.6.2), encoded by MetaCyc_GHPQ_4317_MONOMER.
- H2O + chitin <=> chitodextrin in the intracellular. MNXR61689_i (EC 3.2.1.14), encoded by MetaCyc_GHPQ_1832_MONOMER or MetaCyc_GHPQ_3760_MONOMER.
- H2O + chitodextrin <=> beta-D-GlcpNAc-(1->4)-beta-D-GlcpNAc-(1->4)-beta-D-GlcpNAc in the intracellular. MNXR62644_i (EC 3.2.1.14), encoded by MetaCyc_GHPQ_1832_MONOMER or MetaCyc_GHPQ_3760_MONOMER.
- H(+) + dTDP + alpha-D-FucNAc4-(1->4)-beta-D-ManNAcA-(1->4)-D-GlcNAc-undecaprenyl diphosphate <=> beta-D-ManNAcA-(1->4)-alpha-D-GlcNAc-1-diphospho-ditrans,octacis-undecaprenol + dTDP-4-acetamido-4,6-dideoxy-D-galactose in the intracellular. MNXR61951_i (EC 2.4.1.-), encoded by MetaCyc_GHPQ_4309_MONOMER.
- 2 H2O + 2 a phenoxyl radical of a phenolic donor <=> a phenolic donor + hydrogen peroxide in the intracellular. MNXR20621_i (EC 1.11.1.7), encoded by MetaCyc_GHPQ_2788_MONOMER.
- H(+) + L-xylulose 5-phosphate(2-) + ADP <=> L(or D)-ribulose + ATP in the intracellular. MNXR62122_i (EC 2.7.1.16), encoded by MetaCyc_GHPQ_67_MONOMER.
- H(+) + ADP + L-ribulose 5-phosphate(2-) <=> ATP + L-ribulose in the intracellular. MNXR5448_i (EC 2.7.1.16), no gene assigned.
- L-ribulose <=> L-arabinopyranose in the intracellular. MNXR5440_i (EC 5.3.1.4), encoded by MetaCyc_GHPQ_66_MONOMER.
- beta-D-ribopyranose <=> beta-D-ribose in the intracellular. D-ribose pyranase (EC 5.-.-.-, 5.4.99.-, 5.5.1.n1), encoded by MetaCyc_GHPQ_4265_MONOMER. KEGG R08247.
- (S)-4-hydroxymandelate <=> (R)-4-hydroxymandelate in the intracellular. (S)-4-Hydroxymandelate racemase (EC 5.1.2.2), encoded by MetaCyc_GHPQ_4509_MONOMER. KEGG R04161.
- H2O + xylan <=> alpha-D-xylose in the intracellular. MNXR37949_i (EC 3.2.1.177), encoded by MetaCyc_GHPQ_4171_MONOMER.
- H2O + myo-inositol monophosphate <=> myo-inositol + phosphate in the intracellular. MNXR37344_i (EC 3.1.3.25), encoded by MetaCyc_GHPQ_2836_MONOMER.
- H2O + 1D-myo-inositol 6-phosphate(2-) <=> myo-inositol + phosphate in the intracellular. MNXR58022_i (EC 3.1.3.25), no gene assigned.
- myo-inositol + phosphate <=> 1D-myo-inositol (5)-monophosphate + H2O in the intracellular. MNXR62244_i (EC 3.1.3.25), no gene assigned.
- H2O + 1D-myo-inositol (2) monophosphate <=> myo-inositol + phosphate in the intracellular. MNXR63326_i, no gene assigned.
- myo-inositol + D-galactosylononitol <=> 1D-4-O-methyl-myo-inositol + galactinol in the intracellular. MNXR63492_i (EC 2.4.1.-), encoded by MetaCyc_GHPQ_2285_MONOMER.
- a cis-2-enoyl-CoA + H2O <=> a (3R)-3-hydroxyacyl-CoA in the intracellular. MNXR22956_i (EC 4.2.1.17), encoded by MetaCyc_GHPQ_4575_MONOMER.
- ATP + cob(I)yrinate a,c-diamide <=> adenosylcob(III)yrinate a,c-diamide + triphosphate(4-) in the intracellular. MNXR62102_i (EC 2.5.1.17), encoded by MetaCyc_GHPQ_1525_MONOMER or MetaCyc_GHPQ_2764_MONOMER.
- sedoheptulose 7-phosphate(2-) <=> D-glycero-D-manno-heptose 7-phosphate in the intracellular. D-glycero-beta-D-manno-heptose-7-phosphate aldose-ketose-isomerase (EC 5.3.1.28), encoded by MetaCyc_GHPQ_258_MONOMER. KEGG R09768.
- H(+) + D-glycero-beta-D-manno-heptose 1,7-bisphosphate + ADP <=> D-glycero-D-manno-heptose 7-phosphate + ATP in the intracellular. MNXR58824_i (EC 2.7.1.167), encoded by MetaCyc_GHPQ_3463_MONOMER.
- cleaved repressor LexA <=> repressor LexA in the intracellular. MNXR19906_i (EC 3.4.21.88), encoded by MetaCyc_GHPQ_4566_MONOMER.
- N-acyl-D-glucosamine 6-phosphate <=> an N-acyl-D-mannosamine 6-phosphate in the intracellular. MNXR36979_i (EC 5.1.3.9), encoded by MetaCyc_GHPQ_3627_MONOMER.
- H(+) + ADP + an N-acyl-D-mannosamine 6-phosphate <=> ATP + an N-acyl-D-mannosamine in the intracellular. MNXR20574_i (EC 2.7.1.60), encoded by MetaCyc_GHPQ_3626_MONOMER.
- AMP + RNase II substrate with no poly-A tail <=> RNase II poly-A substrate mRNA in the intracellular. MNXR24324_i (EC 3.1.13.1), encoded by MetaCyc_GHPQ_1829_MONOMER or MetaCyc_GHPQ_3651_MONOMER or MetaCyc_GHPQ_1546_MONOMER.
- H2O + phosphatidylglycerophosphate (1-octadecenoyl(9Z), 2-palmitoyl) <=> phosphate + 1-18:1-2-16:0-phosphatidylglycerol in the intracellular. MNXR62919_i (EC 3.1.3.27), encoded by MetaCyc_GHPQ_436_MONOMER or MetaCyc_GHPQ_1536_MONOMER.
- 3-trans,5-cis-tetradecadienoyl-CoA <=> 2-trans,5-cis-tetradecadienoyl-CoA in the intracellular. MNXR63919_i, no gene assigned.
- H2O + 2-trans,5-cis-tetradecadienoyl-CoA <=> 3-hydroxy-5-cis-tetradecenoyl-CoA in the intracellular. MNXR24269_i, no gene assigned.
- H2O + Asn-tRNA(Asn) <=> 2 H(+) + L-asparagine zwitterion + tRNA(Asn) in the intracellular. MNXR62606_i (EC 3.1.1.29), encoded by MetaCyc_GHPQ_1386_MONOMER or MetaCyc_GHPQ_1393_MONOMER.
- single-stranded DNA <=> a short RNA Segment in the intracellular. MNXR63873_i (EC 2.7.7.-), encoded by MetaCyc_GHPQ_3478_MONOMER.
- H(+) + N-acetyl-D-glucosamine 6-phosphate + ADP <=> N-acetyl-beta-D-glucosamine + ATP in the intracellular. MNXR20567_i (EC 2.7.1.59), encoded by MetaCyc_GHPQ_1236_MONOMER.
- H2O + an N-acetyl-D-galactosalaminyl-[glycoprotein] <=> Polysaccharide + N-acetyl-beta-D-galactosamine in the intracellular. MNXR62415_i (EC 3.2.1.52), encoded by MetaCyc_GHPQ_1224_MONOMER.
- D-galacturonate <=> D-tagaturonate in the intracellular. MNXR2850_i (EC 5.3.1.12), encoded by MetaCyc_GHPQ_3505_MONOMER.
- an N-acetyl-β-D-hexosaminide + H2O <=> an N-acetyl-β-D-hexosamine + A in the intracellular. MNXR61712_i (EC 3.2.1.52), encoded by MetaCyc_GHPQ_1224_MONOMER.
- glycolaldehyde + 2-amino-6-(hydroxymethyl)-7,8-dihydropteridin-4-ol <=> 7,8-dihydromonapterin in the intracellular. MNXR62226_i (EC 4.1.2.25), encoded by MetaCyc_GHPQ_3469_MONOMER.
- a tRNA pseudouridine55 <=> a tRNA uridine55 in the intracellular. MNXR9190_i (EC 5.4.99.25), encoded by MetaCyc_GHPQ_3137_MONOMER.
- a tRNA pseudouridine65 <=> a tRNA uridine65 in the intracellular. MNXR9191_i (EC 5.4.99.26), encoded by MetaCyc_GHPQ_3137_MONOMER.
- a tRNA pseudouridine13 <=> a tRNA uridine13 in the intracellular. MNXR9192_i (EC 5.4.99.27), encoded by MetaCyc_GHPQ_3137_MONOMER.
- a tRNA pseudouridine32 <=> a tRNA uridine32 in the intracellular. MNXR9193_i (EC 5.4.99.28), encoded by MetaCyc_GHPQ_3137_MONOMER.
- a C terminal 32 aminoacid peptide + a large subunit of hydrogenase 3 <=> a precursor of large subunit of hydrogenase 3 + H2O in the intracellular. MNXR63865_i (EC 3.4.23.51), encoded by MetaCyc_GHPQ_3057_MONOMER.
- H2O + a tRNA precursor <=> mature tRNA + a single-stranded oligoribonucleotide in the intracellular. MNXR61653_i (EC 3.1.26.11), encoded by MetaCyc_GHPQ_2534_MONOMER.
- a DNA segment <=> a DNA segment in reverse orientation in the intracellular. MNXR24194_i (EC 5.99.1.-), encoded by MetaCyc_GHPQ_3038_MONOMER.
- H(+) + 3-isopropenyl-6-oxoheptanoate <=> 7-hydroxy-4-isopropenyl-7-methyloxepan-2-one in the intracellular. MNXR24096_i (EC 1.14.13.105), no gene assigned.
- (S)-4,5-dihydroxypentane-2,3-dione <=> (2S,4S)-2-methyl-2,4-dihydroxydihydrofuran-3-one in the intracellular. MNXR20792_i, no gene assigned.
- H2O + (2S,4S)-2-methyl-2,4-dihydroxydihydrofuran-3-one <=> (2S,4S)-2-methyl-2,3,3,4-tetrahydroxytetrahydrofuran in the intracellular. MNXR20794_i, no gene assigned.
- H(+) + D-ribulose 5-phosphate(2-) + ADP <=> ATP + D-ribulose in the intracellular. MNXR4586_i (EC 2.7.1.16, 2.7.1.47), no gene assigned.
- 2,3-diketogulonate <=> 2-carboxy-L-xylonolactone in the intracellular. MNXR22398_i, no gene assigned.
- H2O + 2-carboxy-L-xylonolactone <=> H(+) + 2-carboxy-L-threo-pentonate in the intracellular. MNXR22399_i, no gene assigned.
- 2-acylglycerol <=> a monoacylglycerol in the intracellular. MNXR63184_i, no gene assigned.
- ADP + phosphate + 4-(2'-carboxyphenyl)-4-oxobutyryl-CoA <=> CoA + 2-succinatobenzoate + ATP in the intracellular. MNXR37688_i (EC 6.2.1.26), encoded by MetaCyc_GHPQ_2525_MONOMER.
- H(+) + H2O + N-methylmyosmine <=> H(+) + pseudooxynicotine in the intracellular. MNXR62778_i, no gene assigned.
- H(+) + a dolichyl phosphate + GDP-alpha-D-mannose <=> GDP(2-) + a dolichyl β-D-mannosyl phosphate in the intracellular. MNXR61591_i (EC 2.4.1.83), encoded by MetaCyc_GHPQ_2521_MONOMER.
- adenosylcobinamide + GTP <=> adenosylcobinamide phosphate(1-) + GDP(2-) + H(+) in the intracellular. RXN-14063, no gene assigned.
- H(+) + a purine diphosphate + adenosylcobinamide phosphate(1-) <=> a purine triphosphate + adenosylcobinamide in the intracellular. MNXR61609_i (EC 2.7.1.156), encoded by MetaCyc_GHPQ_2213_MONOMER.
- H2O + dGDP + an oxidized NrdH glutaredoxin-like protein <=> GDP(2-) + a reduced NrdH glutaredoxin-like protein in the intracellular. MNXR63988_i (EC 1.17.4.-), no gene assigned.
- H2O + dADP + an oxidized NrdH glutaredoxin-like protein <=> ADP + a reduced NrdH glutaredoxin-like protein in the intracellular. MNXR63987_i (EC 1.17.4.-), no gene assigned.
- CDP + an oxidized NrdH glutaredoxin-like protein <=> H2O + dCDP + a reduced NrdH glutaredoxin-like protein in the intracellular. MNXR62119_i (EC 1.17.4.-), no gene assigned.
- UDP + a reduced NrdH glutaredoxin-like protein <=> H2O + dUDP + an oxidized NrdH glutaredoxin-like protein in the intracellular. MNXR63986_i (EC 1.17.4.-), no gene assigned.
- H(+) + guanosine 3',5'-bis(diphosphate) + AMP <=> ATP + GDP(2-) in the intracellular. MNXR55552_i (EC 2.7.6.5), encoded by MetaCyc_GHPQ_3130_MONOMER or MetaCyc_GHPQ_4157_MONOMER.
- 2-Hydroxy-2,4-pentadienoate <=> (3Z)-2-oxopent-3-enoate in the intracellular. MNXR63002_i, no gene assigned.
- 1-ammonio-1-deoxy-scyllo-inositol + 2-oxoglutaramate <=> L-glutamine zwitterion + 2D-2,3,5/4,6-pentahydroxycyclohexanone in the intracellular. MNXR36807_i (EC 2.6.1.50), encoded by MetaCyc_GHPQ_2517_MONOMER.
- H2O + polysialic acid <=> fragments of polysialic acid in the intracellular. MNXR61685_i (EC 3.2.1.129), encoded by MetaCyc_GHPQ_2618_MONOMER.
- H2O + adenosylcobalamin 5'-phosphate <=> adenosylcobalamin + phosphate in the intracellular. MNXR9339_i (EC 3.1.3.73), encoded by MetaCyc_GHPQ_636_MONOMER.
- H2O + peptidoglycan D-alanyl-DAP crosslink <=> peptidoglycan tetrapeptide, glycan chain 1 + peptidoglycan tetrapeptide, glycan chain 2 in the intracellular. MNXR49853_i (EC 3.4.-.-), encoded by MetaCyc_GHPQ_2390_MONOMER.
- H2O + a (1→4)-β-D-xylan <=> xylotetraose in the intracellular. MNXR61727_i (EC 3.2.1.8), encoded by MetaCyc_GHPQ_4232_MONOMER.
- H2O + xylotetraose <=> beta-D-xylose in the intracellular. MNXR61705_i (EC 3.2.1.37), encoded by MetaCyc_GHPQ_2388_MONOMER.
- 10-formyltetrahydrofolate-4a-carbinolamine: C20H21N7O8 <=> q-10-formyldihydrofolate: C20H19N7O7 + H2O in the intracellular. RXN-13908, encoded by MetaCyc_GHPQ_776_MONOMER.
- H(+) + GMP(3-) + adenosylcobalamin 5'-phosphate <=> adenosylcobinamide-GDP + alpha-ribazole 5'-phosphate(2-) in the intracellular. MNXR11325_i (EC 2.7.8.26), encoded by MetaCyc_GHPQ_2212_MONOMER.
- (S)-4,5-dihydroxypentane-2,3-dione <=> (2R,4S)-2-methyl-2,4-dihydroxydihydrofuran-3-one in the intracellular. MNXR62124_i, no gene assigned.
- H2O + (2R,4S)-2-methyl-2,4-dihydroxydihydrofuran-3-one <=> (2R,4S)-2-methyltetrahydrofuran-2,3,3,4-tetrol in the intracellular. MNXR62125_i, no gene assigned.
- an AP(apurinic or apyrimidinic) site created by glycosylic bond cleavage <=> AP site removed from DNA in the intracellular. MNXR19648_i (EC 3.1.21.2), encoded by MetaCyc_GHPQ_2416_MONOMER.
- an AP(apurinic or apyrimidinic) site created by glycosylic bond cleavage <=> a damaged DNA (purine or pyrimidine) in the intracellular. MNXR24139_i (EC 3.2.2.23), encoded by MetaCyc_GHPQ_4140_MONOMER.
- cyclobutadipyrimidine <=> DNA-Adjacent-Pyrimidines in the intracellular. MNXR61929_i (EC 4.1.99.3), encoded by MetaCyc_GHPQ_701_MONOMER.
- glycine + L-tyrosine zwitterion + L-aspartate(1-) + L-lysinium(1+) + L-threonine zwitterion + L-isoleucine zwitterion + L-leucine zwitterion + L-valine zwitterion + L-argininium(1+) + L-asparagine zwitterion + glutamate(1-) + L-glutamine zwitterion + L-proline + L-histidine zwitterion + L-alanine zwitterion + L-serine + L-cysteine zwitterion + L-methionine zwitterion + L-phenylalanine + L-tryptophan zwitterion + AMP + GMP(3-) + CMP + UMP(2-) + dAMP + dGMP(2-) + dCMP(2-) + dTMP + glycogen + ATP => ADP + phosphate + biomass in the biomass. BIOMASS_REACTION, no gene assigned.
- H2O + long chain polyphosphate <=> long chain polyphosphate + phosphate in the intracellular. MNXR20341_i (EC 3.6.1.11), encoded by MetaCyc_GHPQ_2799_MONOMER.
- ATP + long chain polyphosphate <=> long chain polyphosphate + ADP in the intracellular. MNXR20651_i (EC 2.7.4.1), encoded by MetaCyc_GHPQ_2798_MONOMER.
- hydrogen peroxide + 2 Betanidin <=> betanidin quinone + 2 H2O + Betanidin in the intracellular. MNXR63593_i (EC 1.11.1.7), encoded by MetaCyc_GHPQ_2788_MONOMER.
- polypeptide <=> 2 polypeptide in the intracellular. MNXR19827_i (EC 3.4.11.-, 3.4.11.2, 3.4.21.-), encoded by MetaCyc_GHPQ_176_MONOMER or MetaCyc_GHPQ_946_MONOMER or MetaCyc_GHPQ_3639_MONOMER or MetaCyc_GHPQ_3640_MONOMER.